Transport, Outer Membrane Porin in an organism or community that the file does not name (part 1 of 3)
Subsystem of P3_B3 (Mvgnu/glyclact), a genome-scale metabolic model of an organism or community that the file does not name. It holds 284 reactions and 14 genes.
The model file names no subsystems; reactions are grouped by the subsystem or pathway that their identifiers have in BiGG, VMH, KEGG or MetaCyc, so a group may be only a fragment of its pathway.

- (R)-Propane-1,2-diol [extracellular space] <-> (R)-Propane-1,2-diol [periplasm]. (R)-Propane-1,2-diol transport via diffusion (extracellular to periplasm), encoded by KONNABIK_00111 or KONNABIK_00768 or KONNABIK_00873 or KONNABIK_01523 or KONNABIK_03123 or KONNABIK_04238. MetaNetX MNXR94683.
- 2',3'-Cyclic AMP [extracellular space] <-> 2',3'-Cyclic AMP [periplasm]. 23cAMP transport via diffusion (extracellular to periplasm), encoded by KONNABIK_00111 or KONNABIK_00768 or KONNABIK_00873 or KONNABIK_01523 or KONNABIK_03123 or KONNABIK_04238. MetaNetX MNXR94718.
- 2',3'-Cyclic CMP [extracellular space] <-> 2',3'-Cyclic CMP [periplasm]. 23cCMP transport via diffusion (extracellular to periplasm), encoded by KONNABIK_00111 or KONNABIK_00768 or KONNABIK_00873 or KONNABIK_01523 or KONNABIK_03123 or KONNABIK_04238. MetaNetX MNXR94720.
- 2',3'-Cyclic GMP [extracellular space] <-> 2',3'-Cyclic GMP [periplasm]. 23cGMP transport via diffusion (extracellular to periplasm), encoded by KONNABIK_00111 or KONNABIK_00768 or KONNABIK_00873 or KONNABIK_01523 or KONNABIK_03123 or KONNABIK_04238. MetaNetX MNXR94721.
- 2',3'-Cyclic UMP [extracellular space] <-> 2',3'-Cyclic UMP [periplasm]. 23cUMP transport via diffusion (extracellular to periplasm), encoded by KONNABIK_00111 or KONNABIK_00768 or KONNABIK_00873 or KONNABIK_01523 or KONNABIK_03123 or KONNABIK_04238. MetaNetX MNXR94726.
- 2,3-diaminopropionate [extracellular space] <-> 2,3-diaminopropionate [periplasm]. 2,3-diaminopropionate transport via diffusion, encoded by KONNABIK_00111 or KONNABIK_00768 or KONNABIK_00873 or KONNABIK_01523 or KONNABIK_03123 or KONNABIK_04238. MetaNetX MNXR94728.
- Meso-2,6-Diaminoheptanedioate [extracellular space] <-> Meso-2,6-Diaminoheptanedioate [periplasm]. Meso-2,6-Diaminoheptanedioate transport via diffusion (extracellular to periplasm), encoded by KONNABIK_00111 or KONNABIK_00768 or KONNABIK_00873 or KONNABIK_01523 or KONNABIK_03123 or KONNABIK_04238. MetaNetX MNXR94741.
- D-Glycerate 2-phosphate [extracellular space] <-> D-Glycerate 2-phosphate [periplasm]. D Glycerate 2 phosphate transport via diffusion extracellular to periplasm, encoded by KONNABIK_00111 or KONNABIK_00768 or KONNABIK_00873 or KONNABIK_03123 or KONNABIK_04238. MetaNetX MNXR94826.
- 3,4-Dihydroxyphenylacetaldehyde [extracellular space] <-> 3,4-Dihydroxyphenylacetaldehyde [periplasm]. Dihydroxyphenylacetaldehyde transport via diffusion (extracellular to periplasm), encoded by KONNABIK_00111 or KONNABIK_00768 or KONNABIK_00873 or KONNABIK_01523 or KONNABIK_03123 or KONNABIK_04238. MetaNetX MNXR94848.
- 3 AMP [extracellular space] <-> 3 AMP [periplasm]. 3AMP transport via diffusion (extracellular to periplasm), encoded by KONNABIK_00111 or KONNABIK_00768 or KONNABIK_00873 or KONNABIK_01523 or KONNABIK_03123 or KONNABIK_04238. MetaNetX MNXR94857.
- 3 CMP [extracellular space] <-> 3 CMP [periplasm]. 3CMP transport via diffusion (extracellular to periplasm), encoded by KONNABIK_00111 or KONNABIK_00768 or KONNABIK_00873 or KONNABIK_01523 or KONNABIK_03123 or KONNABIK_04238. MetaNetX MNXR94861.
- Guanosine 3 phosphate [extracellular space] <-> Guanosine 3 phosphate [periplasm]. 3GMP transport via diffusion (extracellular to periplasm), encoded by KONNABIK_00111 or KONNABIK_00768 or KONNABIK_00873 or KONNABIK_01523 or KONNABIK_03123 or KONNABIK_04238. MetaNetX MNXR94868.
- L-alanine-D-glutamate-meso-2,6-diaminoheptanedioate [extracellular space] <-> L-alanine-D-glutamate-meso-2,6-diaminoheptanedioate [periplasm]. LalaDgluMdap (tripeptide) transport via diffusion (extracellular to periplasm), encoded by KONNABIK_00111 or KONNABIK_00768 or KONNABIK_00873 or KONNABIK_01523 or KONNABIK_03123 or KONNABIK_04238. MetaNetX MNXR94971.
- 3-Phospho-D-glycerate [extracellular space] <-> 3-Phospho-D-glycerate [periplasm]. 3 Phospho D glycerate transport via diffusion extracellular to periplasm, encoded by KONNABIK_00111 or KONNABIK_00768 or KONNABIK_00873 or KONNABIK_03123 or KONNABIK_04238. MetaNetX MNXR94974.
- 3 UMP [extracellular space] <-> 3 UMP [periplasm]. 3UMP transport via diffusion (extracellular to periplasm), encoded by KONNABIK_00111 or KONNABIK_00768 or KONNABIK_00873 or KONNABIK_01523 or KONNABIK_03123 or KONNABIK_04238. MetaNetX MNXR94983.
- 3 Hydroxyphenylacetic acid C8H8O3 [extracellular space] <-> 3 Hydroxyphenylacetic acid C8H8O3 [periplasm]. 3 hydroxyphenylacetic acid transport via diffusion extracellular to periplasm, encoded by KONNABIK_00111 or KONNABIK_00768 or KONNABIK_00873 or KONNABIK_04238. MetaNetX MNXR94986.
- 4-Hydroxy-benzyl alcohol [extracellular space] <-> 4-Hydroxy-benzyl alcohol [periplasm]. 4-hydroxy-benzyl alcohol transport via diffusion (extracellular to periplasm), encoded by KONNABIK_03784 or KONNABIK_04307. MetaNetX MNXR95007.
- 4-Hydroxyphenylacetaldehyde [extracellular space] <-> 4-Hydroxyphenylacetaldehyde [periplasm]. 4-hydroxyphenylacetaldehyde transport via diffusion (extracellular to periplasm), encoded by KONNABIK_00111 or KONNABIK_00768 or KONNABIK_00873 or KONNABIK_01523 or KONNABIK_03123 or KONNABIK_04238. MetaNetX MNXR95017.
- L-alanine-D-glutamate-meso-2,6-diaminoheptanedioate-D-alanine [extracellular space] <-> L-alanine-D-glutamate-meso-2,6-diaminoheptanedioate-D-alanine [periplasm]. LalaDgluMdapDala (pentapeptide) transport via diffusion (extracellular to periplasm), encoded by KONNABIK_00111 or KONNABIK_00768 or KONNABIK_00873 or KONNABIK_01523 or KONNABIK_03123 or KONNABIK_04238. MetaNetX MNXR95051.
- 4 Hydroxyphenylacetic acid C8H8O3 [extracellular space] <-> 4 Hydroxyphenylacetic acid C8H8O3 [periplasm]. 4 hydroxyphenylacetate transport via diffusion extracellular to periplasm, encoded by KONNABIK_00111 or KONNABIK_00873 or KONNABIK_03123 or KONNABIK_04238. Rhea 33175, 33176; MetaNetX MNXR137954.
- 5-Dehydro-D-gluconate [extracellular space] <-> 5-Dehydro-D-gluconate [periplasm]. 5-Dehydro-D-gluconate transport via diffusion (extracellular to periplasm), encoded by KONNABIK_00111 or KONNABIK_00768 or KONNABIK_00873 or KONNABIK_01523 or KONNABIK_03123 or KONNABIK_04238. MetaNetX MNXR95067.
- 5-Methylthio-D-ribose [extracellular space] <-> 5-Methylthio-D-ribose [periplasm]. 5-Methylthio-D-ribose transport via proton diffusion (extracellular to periplasm), encoded by KONNABIK_00111 or KONNABIK_00768 or KONNABIK_00873 or KONNABIK_04238. Rhea 34955, 34956; MetaNetX MNXR95091.
- 4-Aminobutanoate [extracellular space] <-> 4-Aminobutanoate [periplasm]. 4-aminobutyrate transport via diffusion (extracellular to periplasm), encoded by KONNABIK_00111 or KONNABIK_00768 or KONNABIK_00873 or KONNABIK_01523 or KONNABIK_03123 or KONNABIK_04238. Rhea 35035, 35036; MetaNetX MNXR94993.
- Acetoacetate [extracellular space] <-> Acetoacetate [periplasm]. Acetoacetate transport via diffusion (extracellular to periplasm), encoded by KONNABIK_00111 or KONNABIK_00768 or KONNABIK_00873 or KONNABIK_01523 or KONNABIK_03123 or KONNABIK_04238. Rhea 29751, 29752; MetaNetX MNXR95208.
- Acetaldehyde [extracellular space] <-> Acetaldehyde [periplasm]. Acetaldehyde transport via diffusion (extracellular to periplasm), encoded by KONNABIK_00111 or KONNABIK_00768 or KONNABIK_00873 or KONNABIK_01523 or KONNABIK_03123 or KONNABIK_04238. MetaNetX MNXR95212.
- N-Acetyl-D-galactosamine 1-phosphate [extracellular space] <-> N-Acetyl-D-galactosamine 1-phosphate [periplasm]. N-acetyl-D-galactosamine 1-phosphate transport via diffusion (extracellular to periplasm), encoded by KONNABIK_00111 or KONNABIK_00768 or KONNABIK_00873 or KONNABIK_01523 or KONNABIK_03123 or KONNABIK_04238. MetaNetX MNXR95234.
- N-Acetyl-D-galactosamine [extracellular space] <-> N-Acetyl-D-galactosamine [periplasm]. N-acetyl-D-galactosamine transport via diffusion (extracellular to periplasm), encoded by KONNABIK_00111 or KONNABIK_00768 or KONNABIK_00873 or KONNABIK_01523 or KONNABIK_03123 or KONNABIK_04238. MetaNetX MNXR95244.
- N-Acetyl-D-glucosamine 1-phosphate [extracellular space] <-> N-Acetyl-D-glucosamine 1-phosphate [periplasm]. N-acetyl-D-glucosamine 1-phosphate transport via diffusion (extracellular to periplasm), encoded by KONNABIK_00111 or KONNABIK_00768 or KONNABIK_00873 or KONNABIK_01523 or KONNABIK_03123 or KONNABIK_04238. MetaNetX MNXR95246.
- N-Acetyl-D-glucosamine [extracellular space] <-> N-Acetyl-D-glucosamine [periplasm]. N-Acetyl-D-glucosamine transport via diffusion (extracellular to periplasm), encoded by KONNABIK_00111 or KONNABIK_00768 or KONNABIK_00873 or KONNABIK_01523 or KONNABIK_03123 or KONNABIK_04238. MetaNetX MNXR95252.
- N-Acetyl-D-mannosamine [extracellular space] <-> N-Acetyl-D-mannosamine [periplasm]. N-acetyl-D-mannosamine transport via diffusion (extracellular to periplasm), encoded by KONNABIK_00111 or KONNABIK_00768 or KONNABIK_00873 or KONNABIK_01523 or KONNABIK_03123 or KONNABIK_04238. MetaNetX MNXR95277.
- N-Acetylmuramate [extracellular space] -> N-Acetylmuramate [periplasm]. N-acetylmuramate transport via diffusion (extracellular to periplasm), encoded by KONNABIK_00111 or KONNABIK_00768 or KONNABIK_00873 or KONNABIK_01523 or KONNABIK_03123 or KONNABIK_04238. MetaNetX MNXR95279.
- Cis-Aconitate [extracellular space] <-> Cis-Aconitate [periplasm]. Cisaconitat transport via diffusion extracellular to periplasm, encoded by KONNABIK_00111 or KONNABIK_00768 or KONNABIK_00873 or KONNABIK_03123 or KONNABIK_04238. MetaNetX MNXR95381.
- O-Acetyl-L-serine [extracellular space] <-> O-Acetyl-L-serine [periplasm]. O-Acetyl-L-serine transport via diffusion (extracellular to periplasm), encoded by KONNABIK_00111 or KONNABIK_00768 or KONNABIK_00873 or KONNABIK_01523 or KONNABIK_03123 or KONNABIK_04238. Rhea 29659, 29660; MetaNetX MNXR95416.
- Acetate [extracellular space] <-> Acetate [periplasm]. Acetate transport via diffusion (extracellular to periplasm), encoded by KONNABIK_00111 or KONNABIK_00768 or KONNABIK_00873 or KONNABIK_01523 or KONNABIK_03123 or KONNABIK_03784 or KONNABIK_04238 or KONNABIK_04307. Rhea 27814, 27815; MetaNetX MNXR95431.
- Adenine [extracellular space] <-> Adenine [periplasm]. Adenine transport via diffusion (extracellular to periplasm), encoded by KONNABIK_00111 or KONNABIK_00768 or KONNABIK_00873 or KONNABIK_01523 or KONNABIK_03123 or KONNABIK_04238. MetaNetX MNXR95445.
- 2-Aminoethylphosphonate [extracellular space] <-> 2-Aminoethylphosphonate [periplasm]. AEP transport via diffusion extracellular to periplasm, encoded by KONNABIK_00111 or KONNABIK_00768 or KONNABIK_00873 or KONNABIK_03123 or KONNABIK_04238. MetaNetX MNXR95499.
- Agmatine [extracellular space] <-> Agmatine [periplasm]. Agmatine transport via diffusion (extracellular to periplasm), encoded by KONNABIK_00111 or KONNABIK_00768 or KONNABIK_00873 or KONNABIK_01523 or KONNABIK_03123 or KONNABIK_04238. MetaNetX MNXR95556.
- 2-Oxoglutarate [extracellular space] <-> 2-Oxoglutarate [periplasm]. Alpha-ketoglutarate transport via diffusion (extracellular to periplasm), encoded by KONNABIK_00111 or KONNABIK_00768 or KONNABIK_00873 or KONNABIK_01523 or KONNABIK_03123 or KONNABIK_04238. MetaNetX MNXR95663.
- D-Alanyl-D-alanine [extracellular space] <-> D-Alanyl-D-alanine [periplasm]. D-alanyl-D-alanine (DalaDala) transport via diffusion (extracellular to periplasm), encoded by KONNABIK_00111 or KONNABIK_00768 or KONNABIK_00873 or KONNABIK_01523 or KONNABIK_03123 or KONNABIK_04238. MetaNetX MNXR95679.
- L-Alanine [extracellular space] <-> L-Alanine [periplasm]. L-alanine transport via diffusion (extracellular to periplasm), encoded by KONNABIK_00111 or KONNABIK_00768 or KONNABIK_00873 or KONNABIK_01523 or KONNABIK_03123 or KONNABIK_04238. MetaNetX MNXR95706.
- Allantoin [extracellular space] <-> Allantoin [periplasm]. Allantoin transport via diffusion (extracellular to periplasm), encoded by KONNABIK_00111 or KONNABIK_00768 or KONNABIK_00873 or KONNABIK_01523 or KONNABIK_03123 or KONNABIK_04238. MetaNetX MNXR95771.
- D-Allose [extracellular space] <-> D-Allose [periplasm]. Allose transport via diffusion (extracellular to periplasm), encoded by KONNABIK_00111 or KONNABIK_00768 or KONNABIK_00873 or KONNABIK_01523 or KONNABIK_03123 or KONNABIK_04238. MetaNetX MNXR95776.
- AMP [extracellular space] <-> AMP [periplasm]. AMP transport via diffusion (extracellular to periplasm), encoded by KONNABIK_00111 or KONNABIK_00768 or KONNABIK_00873 or KONNABIK_01523 or KONNABIK_03123 or KONNABIK_04238. MetaNetX MNXR95830.
- N-Acetyl-D-glucosamine(anhydrous)N-Acetylmuramic acid [extracellular space] <-> N-Acetyl-D-glucosamine(anhydrous)N-Acetylmuramic acid [periplasm]. GlcNAc-anhMurNAc transport via diffusion (extracellular to periplasm), encoded by KONNABIK_00111 or KONNABIK_00768 or KONNABIK_00873 or KONNABIK_01523 or KONNABIK_03123 or KONNABIK_04238. MetaNetX MNXR95839.
- Arbutin [extracellular space] -> Arbutin [periplasm]. Arbutin transport via diffusion (extracellular to periplasm), encoded by KONNABIK_00111 or KONNABIK_00768 or KONNABIK_00873 or KONNABIK_04238. Rhea 35023, 35024; MetaNetX MNXR95933.
- L-Arabinose [extracellular space] <-> L-Arabinose [periplasm]. L-arabinose transport via diffusion (extracellular to periplasm), encoded by KONNABIK_00111 or KONNABIK_00768 or KONNABIK_00873 or KONNABIK_01523 or KONNABIK_03123 or KONNABIK_04238. MetaNetX MNXR95913.
- L-Arginine [extracellular space] <-> L-Arginine [periplasm]. L-arginine transport via diffusion (extracellular to periplasm), encoded by KONNABIK_00111 or KONNABIK_00768 or KONNABIK_00873 or KONNABIK_01523 or KONNABIK_03123 or KONNABIK_04238. Rhea 32143, 32144; MetaNetX MNXR95951.
- L-Ascorbate [extracellular space] <-> L-Ascorbate [periplasm]. L-ascorbate transport via diffusion (extracellular to periplasm), encoded by KONNABIK_00111 or KONNABIK_00768 or KONNABIK_00873 or KONNABIK_01523 or KONNABIK_03123 or KONNABIK_04238. MetaNetX MNXR138070.
- L-Asparagine [extracellular space] <-> L-Asparagine [periplasm]. L-asparagine transport via diffusion (extracellular to periplasm), encoded by KONNABIK_00111 or KONNABIK_00768 or KONNABIK_00873 or KONNABIK_01523 or KONNABIK_03123 or KONNABIK_04238. MetaNetX MNXR96069.
- Arsenite [extracellular space] <-> Arsenite [periplasm]. Arsenite transport via diffusion (extracellular to periplasm), encoded by KONNABIK_00111 or KONNABIK_00768 or KONNABIK_00873 or KONNABIK_01523 or KONNABIK_03123 or KONNABIK_04238. MetaNetX MNXR96073.
- L-Aspartate [extracellular space] <-> L-Aspartate [periplasm]. L-aspartate transport via diffusion (extracellular to periplasm), encoded by KONNABIK_00111 or KONNABIK_00768 or KONNABIK_00873 or KONNABIK_01523 or KONNABIK_03123 or KONNABIK_04238. MetaNetX MNXR96107.
- Beta-Alanine [extracellular space] <-> Beta-Alanine [periplasm]. Beta-alanine transport via diffusion (extracellular to periplasm), encoded by KONNABIK_00111 or KONNABIK_00768 or KONNABIK_00873 or KONNABIK_01523 or KONNABIK_03123 or KONNABIK_04238. MetaNetX MNXR95682.
- Biotin [extracellular space] <-> Biotin [periplasm]. Biotin transport via diffusion (extracellular to periplasm), encoded by KONNABIK_00111 or KONNABIK_00768 or KONNABIK_00873 or KONNABIK_04238. Rhea 28458, 28459; MetaNetX MNXR96333.
- Butanesulfonate [extracellular space] <-> Butanesulfonate [periplasm]. Butanesulfonate transport via diffusion (extracellular to periplasm), encoded by KONNABIK_00111 or KONNABIK_00768 or KONNABIK_00873 or KONNABIK_01523 or KONNABIK_03123 or KONNABIK_03784 or KONNABIK_04238 or KONNABIK_04307. MetaNetX MNXR96351.
- Butyrate (n-C4:0) [extracellular space] <-> Butyrate (n-C4:0) [periplasm]. Butyrate transport via diffusion (extracellular to periplasm), encoded by KONNABIK_00111 or KONNABIK_00768 or KONNABIK_00873 or KONNABIK_01523 or KONNABIK_03123 or KONNABIK_03784 or KONNABIK_04238 or KONNABIK_04307. MetaNetX MNXR96352.
- Calcium [extracellular space] <-> Calcium [periplasm]. Calcium (Ca+2) transport via diffusion (extracellular to periplasm) (EC 3.6.3.8), encoded by KONNABIK_00111 or KONNABIK_00768 or KONNABIK_00873 or KONNABIK_01523 or KONNABIK_03123 or KONNABIK_03784 or KONNABIK_04238 or KONNABIK_04307. Rhea 29671, 29672; MetaNetX MNXR96436.
- Cadmium [extracellular space] <-> Cadmium [periplasm]. Cadmium (Cd+2) transport via diffusion (extracellular to periplasm), encoded by KONNABIK_00111 or KONNABIK_00768 or KONNABIK_00873 or KONNABIK_01523 or KONNABIK_03123 or KONNABIK_03784 or KONNABIK_04238 or KONNABIK_04307. Rhea 28707, 28708; MetaNetX MNXR96499.
- Cys Gly [extracellular space] <-> Cys Gly [periplasm]. L-Cysteinylglycine transport via diffusion (extracellular to periplasm), encoded by KONNABIK_00111 or KONNABIK_00768 or KONNABIK_00873 or KONNABIK_01523 or KONNABIK_03123 or KONNABIK_04238. MetaNetX MNXR96658.
- Choline [extracellular space] <-> Choline [periplasm]. Choline transport via diffusion (extracellular to periplasm), encoded by KONNABIK_00111 or KONNABIK_00768 or KONNABIK_00873 or KONNABIK_01523 or KONNABIK_03123 or KONNABIK_04238. Rhea 32751, 32752; MetaNetX MNXR96693.
- N,N'-diacetylchitobiose [extracellular space] <-> N,N'-diacetylchitobiose [periplasm]. Chitobiose transport via diffusion (extracellular to periplasm), encoded by KONNABIK_00111 or KONNABIK_00768 or KONNABIK_00873 or KONNABIK_03635 or KONNABIK_04238. MetaNetX MNXR138171.
- Citrate [extracellular space] <-> Citrate [periplasm]. Citrate transport via diffusion (extracellular to periplasm), encoded by KONNABIK_00111 or KONNABIK_00768 or KONNABIK_00873 or KONNABIK_01523 or KONNABIK_03123 or KONNABIK_04238. Rhea 33183, 33184; MetaNetX MNXR96756.
- Cellobiose [extracellular space] <-> Cellobiose [periplasm]. Cellobiose transport transport via diffusion extracellular to periplasm, encoded by KONNABIK_00111 or KONNABIK_00768 or KONNABIK_00873 or KONNABIK_04238. MetaNetX MNXR96760.
- Chloride [extracellular space] <-> Chloride [periplasm]. Chloride (Cl-1) transport via diffusion (extracellular to periplasm), encoded by KONNABIK_00111 or KONNABIK_00768 or KONNABIK_00873 or KONNABIK_01523 or KONNABIK_03123 or KONNABIK_03784 or KONNABIK_04238 or KONNABIK_04307. Rhea 29823, 29824; MetaNetX MNXR96797.
- CMP [extracellular space] <-> CMP [periplasm]. CMP transport via diffusion (extracellular to periplasm), encoded by KONNABIK_00111 or KONNABIK_00768 or KONNABIK_00873 or KONNABIK_01523 or KONNABIK_03123 or KONNABIK_04238. MetaNetX MNXR96806.
- Chloramphenicol [extracellular space] <-> Chloramphenicol [periplasm]. Chloramphenicol transport via diffusion (extracellular to periplasm), encoded by KONNABIK_00111 or KONNABIK_00768 or KONNABIK_00873 or KONNABIK_04238. Rhea 35287, 35288; MetaNetX MNXR96808.
- CO2 [extracellular space] <-> CO2 [periplasm]. CO2 transport via diffusion (extracellular to periplasm), encoded by KONNABIK_00111 or KONNABIK_00768 or KONNABIK_00873 or KONNABIK_01523 or KONNABIK_03123 or KONNABIK_03784 or KONNABIK_04238 or KONNABIK_04307 (can also be spontaneous). MetaNetX MNXR96810.
- Co2+ [extracellular space] <-> Co2+ [periplasm]. Cobalt (Co+2) transport via diffusion (extracellular to periplasm), encoded by KONNABIK_00111 or KONNABIK_00768 or KONNABIK_00873 or KONNABIK_01523 or KONNABIK_03123 or KONNABIK_03784 or KONNABIK_04238 or KONNABIK_04307. Rhea 28578, 28579; MetaNetX MNXR96821.
- L-Carnitine [extracellular space] <-> L-Carnitine [periplasm]. L-carnitine transport via diffusion (extracellular to periplasm), encoded by KONNABIK_00111 or KONNABIK_00768 or KONNABIK_00873 or KONNABIK_01523 or KONNABIK_03123 or KONNABIK_04238. Rhea 34959, 34960; MetaNetX MNXR96906.
- Cytosine [extracellular space] <-> Cytosine [periplasm]. Cytosine transport via diffusion (extracellular to periplasm), encoded by KONNABIK_00111 or KONNABIK_00768 or KONNABIK_00873 or KONNABIK_01523 or KONNABIK_03123 or KONNABIK_04238. MetaNetX MNXR96928.
- Copper [extracellular space] <-> Copper [periplasm]. Copper (Cu+2) transport via diffusion (extracellular to periplasm), encoded by KONNABIK_00111 or KONNABIK_00768 or KONNABIK_00873 or KONNABIK_01523 or KONNABIK_03123 or KONNABIK_03784 or KONNABIK_04238 or KONNABIK_04307. Rhea 28703, 28704; MetaNetX MNXR96951.
- Cu+ [extracellular space] <-> Cu+ [periplasm]. Copper (Cu+1) transport via diffusion (extracellular to periplasm), encoded by KONNABIK_00111 or KONNABIK_00768 or KONNABIK_00873 or KONNABIK_01523 or KONNABIK_03123 or KONNABIK_03784 or KONNABIK_04238 or KONNABIK_04307. MetaNetX MNXR96954.
- Hydrogen cyanide [extracellular space] <-> Hydrogen cyanide [periplasm]. Cyanide transport via diffusion (extracellular to periplasm), encoded by KONNABIK_00111 or KONNABIK_00768 or KONNABIK_00873 or KONNABIK_01523 or KONNABIK_03123 or KONNABIK_04238. MetaNetX MNXR96957.
- Cyanate [extracellular space] <-> Cyanate [periplasm]. Cyanate transport via diffusion (extracellular to periplasm), encoded by KONNABIK_00111 or KONNABIK_00768 or KONNABIK_00873 or KONNABIK_01523 or KONNABIK_03123 or KONNABIK_04238. MetaNetX MNXR96963.
- D-Cysteine [extracellular space] <-> D-Cysteine [periplasm]. D-cysteine transport via diffusion (extracellular to periplasm), encoded by KONNABIK_00111 or KONNABIK_00768 or KONNABIK_00873 or KONNABIK_01523 or KONNABIK_03123 or KONNABIK_04238. MetaNetX MNXR96997.
- L-Cysteine [extracellular space] <-> L-Cysteine [periplasm]. L-cysteine transport via diffusion (extracellular to periplasm), encoded by KONNABIK_00111 or KONNABIK_00768 or KONNABIK_00873 or KONNABIK_01523 or KONNABIK_03123 or KONNABIK_04238. Rhea 29655, 29656; MetaNetX MNXR97029.
- Cytidine [extracellular space] <-> Cytidine [periplasm]. Cytidine transport via diffusion (extracellular to periplasm), encoded by KONNABIK_00111 or KONNABIK_00768 or KONNABIK_00873 or KONNABIK_01523 or KONNABIK_03123 or KONNABIK_04238. MetaNetX MNXR97043.
- D-Alanine [extracellular space] <-> D-Alanine [periplasm]. D-Alanine transport via diffusion (extracellular to periplasm), encoded by KONNABIK_00111 or KONNABIK_00768 or KONNABIK_00873 or KONNABIK_01523 or KONNABIK_03123 or KONNABIK_04238. MetaNetX MNXR95702.
- DAMP [extracellular space] <-> DAMP [periplasm]. DAMP transport via diffusion (extracellular to periplasm), encoded by KONNABIK_00111 or KONNABIK_00768 or KONNABIK_00873 or KONNABIK_01523 or KONNABIK_03123 or KONNABIK_04238. MetaNetX MNXR97136.
- 1,5-Diaminopentane [extracellular space] <-> 1,5-Diaminopentane [periplasm]. 1,5-Diaminopentane transport via diffusion (extracellular to periplasm), encoded by KONNABIK_00111 or KONNABIK_00768 or KONNABIK_00873 or KONNABIK_01523 or KONNABIK_03123 or KONNABIK_04238. MetaNetX MNXR97147.
- D Arabinose [extracellular space] <-> D Arabinose [periplasm]. D-arabinose transport via diffusion (extracellular to periplasm), encoded by KONNABIK_00111 or KONNABIK_00768 or KONNABIK_00873 or KONNABIK_04238. MetaNetX MNXR95912.
- Decanoate (n-C10:0) [extracellular space] <-> Decanoate (n-C10:0) [periplasm]. Decanoate transport via diffusion (extracellular to periplasm), encoded by KONNABIK_00111 or KONNABIK_00768 or KONNABIK_00873 or KONNABIK_01523 or KONNABIK_03123 or KONNABIK_04238. MetaNetX MNXR97181.
- DCMP [extracellular space] <-> DCMP [periplasm]. DCMP transport via diffusion (extracellular to periplasm), encoded by KONNABIK_00111 or KONNABIK_00768 or KONNABIK_00873 or KONNABIK_01523 or KONNABIK_03123 or KONNABIK_04238. MetaNetX MNXR97186.
- 2-Dehydro-3-deoxy-D-gluconate [extracellular space] <-> 2-Dehydro-3-deoxy-D-gluconate [periplasm]. 2-dehydro-3-deoxy-D-gluconate transport via diffusion (extracellular to periplasm), encoded by KONNABIK_00111 or KONNABIK_00768 or KONNABIK_00873 or KONNABIK_01523 or KONNABIK_03123 or KONNABIK_04238. MetaNetX MNXR138208.
- DGMP [extracellular space] <-> DGMP [periplasm]. DGMP transport via diffusion (extracellular to periplasm), encoded by KONNABIK_00111 or KONNABIK_00768 or KONNABIK_00873 or KONNABIK_01523 or KONNABIK_03123 or KONNABIK_04238. MetaNetX MNXR97322.
- Deoxyguanosine [extracellular space] <-> Deoxyguanosine [periplasm]. Deoxyguanosine transport via diffusion (extracellular to periplasm), encoded by KONNABIK_00111 or KONNABIK_00768 or KONNABIK_00873 or KONNABIK_01523 or KONNABIK_03123 or KONNABIK_04238. MetaNetX MNXR97324.
- Dihydroxyacetone [extracellular space] <-> Dihydroxyacetone [periplasm]. Dihydroxyacetone transport via diffusion (extracellular to periplasm), encoded by KONNABIK_00111 or KONNABIK_00768 or KONNABIK_00873 or KONNABIK_01523 or KONNABIK_03123 or KONNABIK_04238. MetaNetX MNXR97367.
- DIMP C10H12N4O7P [extracellular space] <-> DIMP C10H12N4O7P [periplasm]. DIMP transport via diffusion (extracellular to periplasm), encoded by KONNABIK_00111 or KONNABIK_00768 or KONNABIK_00873 or KONNABIK_01523 or KONNABIK_03123 or KONNABIK_04238. MetaNetX MNXR97463.
- Deoxyinosine [extracellular space] <-> Deoxyinosine [periplasm]. Deoxyinosine transport via diffusion (extracellular to periplasm), encoded by KONNABIK_00111 or KONNABIK_00768 or KONNABIK_00873 or KONNABIK_01523 or KONNABIK_03123 or KONNABIK_04238. MetaNetX MNXR97466.
- Dimethyl sulfoxide [extracellular space] <-> Dimethyl sulfoxide [periplasm]. Dimethyl sulfoxide transport via diffusion (extracellular to periplasm), encoded by KONNABIK_00111 or KONNABIK_00768 or KONNABIK_00873 or KONNABIK_01523 or KONNABIK_03123 or KONNABIK_04238. Rhea 29699, 29700; MetaNetX MNXR97533.
- Dimethyl sulfide [extracellular space] <-> Dimethyl sulfide [periplasm]. Dimethyl sulfide transport via diffusion (extracellular to periplasm), encoded by KONNABIK_00111 or KONNABIK_00768 or KONNABIK_00873 or KONNABIK_01523 or KONNABIK_03123 or KONNABIK_04238. MetaNetX MNXR97534.
- Dopamine [extracellular space] <-> Dopamine [periplasm]. Dopamine transport via diffusion (extracellular to periplasm), encoded by KONNABIK_00111 or KONNABIK_00768 or KONNABIK_00873 or KONNABIK_01523 or KONNABIK_03123 or KONNABIK_04238. MetaNetX MNXR97758.
- Doxorubicin [extracellular space] <-> Doxorubicin [periplasm]. Doxorubicin transport via diffusion (extracellular to periplasm), encoded by KONNABIK_00111 or KONNABIK_00768 or KONNABIK_00873 or KONNABIK_04238. Rhea 35079, 35080; MetaNetX MNXR97760.
- Deoxyribose [extracellular space] <-> Deoxyribose [periplasm]. Deoxyribose transport via diffusion extracellular to periplasm, encoded by KONNABIK_00111 or KONNABIK_00768 or KONNABIK_00873 or KONNABIK_03123 or KONNABIK_04238. MetaNetX MNXR97783.
- D-Serine [extracellular space] <-> D-Serine [periplasm]. D-serine transport via diffusion (extracellular to periplasm), encoded by KONNABIK_00111 or KONNABIK_00768 or KONNABIK_00873 or KONNABIK_01523 or KONNABIK_03123 or KONNABIK_04238. Rhea 29455, 29456; MetaNetX MNXR97799.
- DTMP [extracellular space] <-> DTMP [periplasm]. DTMP transport via diffusion (extracellular to periplasm), encoded by KONNABIK_00111 or KONNABIK_00768 or KONNABIK_00873 or KONNABIK_01523 or KONNABIK_03123 or KONNABIK_04238. MetaNetX MNXR97806.